# Protein export - Helicobacter pylori BM012A
KEGG pathway heb03060
Organism: Helicobacter pylori BM012A (Prokaryotes > Bacteria > Campylobacterota > Helicobacter)
The steps and any description are KEGG's general ones. This genome's genes are matched to them by orthology.
Class: Genetic Information Processing > Folding, sorting and degradation

[Genes]
  U063_0309: Preprotein translocase secY subunit [K03076]
  U063_0149: Preprotein translocase subunit SecE [K03073]
  U063_0351: Preprotein translocase subunit SecG [K03075]
  U063_1580: Protein-export membrane protein SecD [K03072]
  U063_1581: Protein-export membrane protein SecF [K03074]
  U063_1579: Preprotein translocase subunit YajC [K03210]
  U063_1471: Inner membrane protein translocase component YidC [K03217]
  U063_1091: preprotein translocase subunit SecA [K03070; EC 7.4.2.8]
  U063_0199: Signal recognition particle [K03106; EC 3.6.5.4]
  U063_1068: Alpha subunit of signal recognition particle receptor protein FtsY [K03110]
  U063_0661: Twin-arginine translocation protein TatA [K03116]
  U063_1264: Twin-arginine translocation protein TatB [K03117]
  U063_1265: Twin-arginine translocation protein TatC [K03118]
  U063_0881: Signal peptidase I [K03100; EC 3.4.21.89]
  U063_0418: Lipoprotein signal peptidase [K03101; EC 3.4.23.36]
